A KEGG organism pathway
Organism: Mannheimia haemolytica D153 (Prokaryotes > Bacteria > other Gammaproteobacteria > Mannheimia)
Genes are placed on KEGG's reference pathway by orthology. The organism may not use every step.

[Reactions]
* 3-Oxopropanoate => Acetyl-CoA. 3-Oxopropanoate + CoA + NAD+ <=> Acetyl-CoA + CO2 + NADH + H+ (R00705, EC 1.2.1.18, 1.2.1.27). Catalysed by malonate-semialdehyde dehydrogenase (acetylating) / methylmalonate-semialdehyde dehydrogenase: F382_06935.
* 3-Oxopropanoate => Acetyl-CoA. 3-Oxopropanoate + CoA + NADP+ <=> Acetyl-CoA + CO2 + NADPH + H+ (R00706, EC 1.2.1.18). Catalysed by malonate-semialdehyde dehydrogenase (acetylating) / methylmalonate-semialdehyde dehydrogenase: F382_06935.
* (Z)-But-2-ene-1,2,3-tricarboxylate <=> (2S,3R)-3-Hydroxybutane-1,2,3-tricarboxylate. (2S,3R)-3-Hydroxybutane-1,2,3-tricarboxylate <=> (Z)-But-2-ene-1,2,3-tricarboxylate + H2O (R04425, EC 4.2.1.99). Catalysed by aconitate hydratase 2 / 2-methylisocitrate dehydratase: F382_01410.
* Propanoyl phosphate <=> Propanoyl-CoA. Propanoyl-CoA + Orthophosphate <=> Propanoyl phosphate + CoA (R00921, EC 2.3.1.8). Catalysed by phosphate acetyltransferase: F382_01295.
* 2-Oxobutanoate <=> Propanoyl-CoA. 2-Oxobutanoate + CoA <=> Propanoyl-CoA + Formate (R06987, EC 2.3.1.54). Catalysed by formate C-acetyltransferase: F382_11095.
* Enzyme N6-(dihydrolipoyl)lysine => Enzyme N6-(lipoyl)lysine. Enzyme N6-(dihydrolipoyl)lysine + NAD+ <=> Enzyme N6-(lipoyl)lysine + NADH + H+ (R07618, EC 1.8.1.4). Catalysed by dihydrolipoyl dehydrogenase: F382_00180.
* Propanoate <=> Propanoyl phosphate. ATP + Propanoate <=> ADP + Propanoyl phosphate (R01353, EC 2.7.2.1). Catalysed by acetate kinase: F382_01300.
* Acetyl-CoA => Malonyl-CoA. ATP + Acetyl-CoA + HCO3- <=> ADP + Orthophosphate + Malonyl-CoA (R00742, EC 6.4.1.2). Catalysed by acetyl-CoA carboxylase, biotin carboxylase subunit: F382_06815; acetyl-CoA carboxylase carboxyl transferase subunit alpha: F382_08715; acetyl-CoA carboxylase carboxyl transferase subunit beta: F382_01490; acetyl-CoA carboxylase biotin carboxyl carrier protein: F382_06810.
* (S)-Methylmalonate semialdehyde => Propanoyl-CoA. (S)-Methylmalonate semialdehyde + CoA + NAD+ <=> Propanoyl-CoA + CO2 + NADH + H+ (R00935, EC 1.2.1.27). Catalysed by malonate-semialdehyde dehydrogenase (acetylating) / methylmalonate-semialdehyde dehydrogenase: F382_06935.
* Succinate <=> Succinyl-CoA. ATP + Succinate + CoA <=> ADP + Orthophosphate + Succinyl-CoA (R00405, EC 6.2.1.5). Catalysed by succinyl-CoA synthetase alpha subunit: F382_02365; succinyl-CoA synthetase beta subunit: sucC (F382_02360).
* Glycerone phosphate => Methylglyoxal. Glycerone phosphate <=> Methylglyoxal + Orthophosphate (R01016, EC 4.2.3.3). Catalysed by methylglyoxal synthase: mgsA (F382_09770).
* Propane-1,2-diol <=> (S)-Lactaldehyde. Propane-1,2-diol + NAD+ <=> (S)-Lactaldehyde + NADH + H+ (R02257, EC 1.1.1.77). Catalysed by lactaldehyde reductase: F382_07710.

This pathway is Propanoate metabolism - Mannheimia haemolytica D153.
KEGG pathway mhae00640
Class: Metabolism > Carbohydrate metabolism
